One subsystem of SRR22360819_bin.4 (ParkinsonLab/Chicken_microbiome), a genome-scale metabolic model of an organism or community that the file does not name: 4 reactions and 3 genes.

reaction | equation | compartment | EC | gene rule | PMID
ATP:acetate phosphotransferase | ATP + Acetate <=> ADP + Acetylphosphate | cytosol | 2.7.2.1 | k141_91140_7151_5946 | -
5,10-methylenetetrahydrofolate:NADP+ oxidoreductase | NADP + 5-10-Methylenetetrahydrofolate <=> NADPH + 5-10-Methenyltetrahydrofolate | cytosol | 1.5.1.5 | k141_62496_14539_13706 | -
5,10-Methenyltetrahydrofolate 5-hydrolase(decyclizing) | H2O + 5-10-Methenyltetrahydrofolate <=> H+ + 10-Formyltetrahydrofolate | cytosol | 3.5.4.9 | k141_62496_14539_13706 | -
pyruvate ferredoxin oxidoreductase | H+ + CO2 + Acetyl-CoA + 2 Reducedferredoxin <=> Pyruvate + CoA + 2 Oxidizedferredoxin | cytosol | 1.2.7.1 | k141_18934_3008_3 | -

Genes: k141_91140_7151_5946, k141_62496_14539_13706, k141_18934_3008_3

Subsystem: reductive glycine pathway of autotrophic CO2 fixation